One subsystem of Gut microbiome atlas model msp_1578c, a genome-scale metabolic model of Bacteroides oleiciplenus (metagenomic species pangenome msp_1578c): 5 reactions.
The model file names no subsystems; reactions are grouped by the subsystem or pathway that their identifiers have in BiGG, VMH, KEGG or MetaCyc, so a group may be only a fragment of its pathway.

1. rxn07352, EC 2.1.1.-
   S-Adenosyl-L-methionine + 3,4-Dehydrorhodopin → S-Adenosyl-homocysteine + H+ + Anhydrorhodovibrin  (cytosol)

2. rxn07355, EC 2.1.1.-
   S-Adenosyl-L-methionine + Hydroxyspirilloxanthin → S-Adenosyl-homocysteine + H+ + Spirilloxanthin  (cytosol)

3. rxn07358, EC 2.1.1.-
   S-Adenosyl-L-methionine + Rhodopin → S-Adenosyl-homocysteine + H+ + 3,4-Dihydroanhydrorhodovibrin  (cytosol)

4. rxn07360, EC 2.1.1.-
   S-Adenosyl-L-methionine + 3',4'-Dihydrorhodovibrin → S-Adenosyl-homocysteine + H+ + 3,4,3',4'-Tetrahydrospirilloxanthin  (cytosol)

5. rxn07366, EC 2.1.1.-
   S-Adenosyl-L-methionine + Demethylspheroidene → S-Adenosyl-homocysteine + H+ + Spheroidene  (cytosol)

Subsystem: Carotenoid biosynthesis